Citric acid cycle in Enterobacter hormaechei YT3
Subsystem of AGORA2 Enterobacter hormaechei YT3, a genome-scale metabolic model of Enterobacter hormaechei YT3, version 2.01. It holds 26 reactions and 34 genes.

1. succinate dehyrdogenase (SUCD4), EC 1.3.99.1
   Flavin adenine dinucleotide reduced + Ubiquinone-8 <=> Flavin adenine dinucleotide oxidized + Ubiquinol-8  (cytosol)
   Genes: ((g.31510.CDS.4019 or g.31510.CDS.704) and (g.31510.CDS.808 or g.31510.CDS.4111)) or g.31510.CDS.4306 or g.31510.CDS.4171

2. 3-Carboxy-1-hydroxypropyl-ThPP:lipoamide (3CARLPDH), EC 1.2.4.2
   3-Carboxy-1-hydroxypropyl-ThPP + lipoamide <=> S-Succinyldihydrolipoamide + Thiamine diphosphate  (cytosol)
   Genes: 1260282.3.4365_12.peg or 1260282.3.4366_11.peg

3. 2-oxoglutarate dehydrogenase (r0163c), EC 1.2.4.2
   2-Oxoglutarate + proton + Thiamine diphosphate => 3-Carboxy-1-hydroxypropyl-ThPP + Carbon dioxide  (cytosol)
   Genes: 1260282.3.4365_12.peg or 1260282.3.4366_11.peg

4. aconitase (half-reaction A, Citrate hydro-lyase) (ACONTa), EC 4.2.1.3
   Citrate <=> cis-Aconitate + Water  (cytosol)
   Genes: g.31510.CDS.813 or (g.31510.CDS.2544 and g.31510.CDS.2544)

5. aconitase (half-reaction B, Isocitrate hydro-lyase) (ACONTb), EC 4.2.1.3
   cis-Aconitate + Water <=> Isocitrate  (cytosol)
   Genes: g.31510.CDS.813 or (g.31510.CDS.2544 and g.31510.CDS.2544)

6. Isocitrate Dehydrogenase (NADP) (ICDHy), EC 1.1.1.42
   Isocitrate + Nicotinamide adenine dinucleotide phosphate => 2-Oxoglutarate + Carbon dioxide + Nicotinamide adenine dinucleotide phosphate - reduced  (cytosol)
   Genes: 1260282.3.2780_7.peg

7. Isocitrate lyase (ICL), EC 4.1.3.1
   Isocitrate => glyoxylate + Succinate  (cytosol)
   Genes: 1260282.3.964_41.peg

8. succinate dehydrogenase (SUCD1i)
   Flavin adenine dinucleotide oxidized + Succinate => Flavin adenine dinucleotide reduced + Fumarate  (cytosol)

9. fumarate reductase (FRD2), EC 1.3.99.1
   Fumarate + Menaquinol 8 => Menaquinone 8 + Succinate  (cytosol)
   Genes: 1260282.3.833_22.peg or 1260282.3.834_23.peg or 1260282.3.835_24.peg or 1260282.3.836_26.peg

10. Malate dehydrogenase (menaquinone 8 as acceptor) (MDH3), EC 1.1.5.4
   L-malate + Menaquinone 8 => Menaquinol 8 + Oxaloacetate  (cytosol)
   Genes: 1260282.3.1570_40.peg

11. citrate synthase (CS), EC 2.3.3.1, 2.3.3.16, 2.3.3.3
   Acetyl-CoA + Water + Oxaloacetate => Citrate + Coenzyme A + proton  (cytosol)

12. Citrate Lyase (CITL), EC 4.1.3.6
   Citrate => Acetate + Oxaloacetate  (cytosol)
   Genes: (g.31510.CDS.3115 or g.31510.CDS.3804) or g.31510.CDS.3658

13. Malate Dehydrogenase (MDH), EC 1.1.1.299, 1.1.1.37
   L-malate + Nicotinamide adenine dinucleotide <=> proton + Nicotinamide adenine dinucleotide - reduced + Oxaloacetate  (cytosol)
   Genes: 1260282.3.3509_38.peg

14. ITP oxaloacetate carboxy lyase adding ITP phosphoenolpyruvate forming, irreversible (OAACLi)
   ITP(3-) + Oxaloacetate => Carbon dioxide + IDP(3-) + Phosphoenolpyruvate  (cytosol)
   Genes: g.31510.CDS.1339

15. Oxaloacetate synthase, reversible (OAASr), EC 2.3.3.1, 2.3.3.3, 4.1.3.7
   Citrate + Coenzyme A + proton <=> Acetyl-CoA + Water + Oxaloacetate  (cytosol)
   Genes: 1260282.3.4371.peg

16. phosphoenolpyruvate carboxykinase (PPCK), EC 4.1.1.49
   ATP + Oxaloacetate => ADP + Carbon dioxide + Phosphoenolpyruvate  (cytosol)
   Genes: 1260282.3.3368_20.peg

17. succinate dehydrogenase (irreversible) (menaquinone8) (SUCDimq)
   Menaquinone 8 + Succinate => Fumarate + Menaquinol 8  (cytosol)
   Genes: 1260282.3.4369_33.peg or 1260282.3.4370_29.peg

18. fumarate reductase (FRD3), EC 1.3.99.1
   2-Demethylmenaquinol 8 + Fumarate => 2-Demethylmenaquinone 8 + Succinate  (cytosol)
   Genes: 1260282.3.833_22.peg or 1260282.3.834_23.peg or 1260282.3.835_24.peg or 1260282.3.836_26.peg

19. succinate dehydrogenase (irreversible) (SUCDi), EC 1.3.5.2
   Ubiquinone-8 + Succinate => Fumarate + Ubiquinol-8  (cytosol)
   Genes: 1260282.3.4369_33.peg or 1260282.3.4370_29.peg

20. fumarate reductase (FRD7), EC 1.3.99.1
   Fumarate + Ubiquinol-8 => Ubiquinone-8 + Succinate  (cytosol)

21. succinyl-CoA synthetase (ADP-forming) (SUCOAS), EC 6.2.1.5
   ATP + Coenzyme A + Succinate <=> ADP + hydrogenphosphate + Succinyl-CoA  (cytosol)
   Genes: 1260282.3.4363_20.peg or 1260282.3.4364_21.peg

22. succinyl-CoA:enzyme N6-(dihydrolipoyl)lysine S-succinyltransferase, irreversible (r0556ci)
   dihydrolipoamide + Succinyl-CoA => S-Succinyldihydrolipoamide + Coenzyme A  (cytosol)
   Genes: 1260282.3.4365_12.peg or 1260282.3.4366_11.peg

23. Fumarase (FUM), EC 4.2.1.2
   Fumarate + Water <=> L-malate  (cytosol)
   Genes: 1260282.3.1764_35.peg or 1260282.3.2588_36.peg or 1260282.3.2589_34.peg or 1260282.3.854_36.peg

24. (S)-Malate:FAD oxidoreductase, irreversible (MALFADOi)
   Flavin adenine dinucleotide oxidized + L-malate => Flavin adenine dinucleotide reduced + Oxaloacetate  (cytosol)
   Genes: g.31510.CDS.1078

25. Malate dehydrogenase (ubiquinone 8 as acceptor) (MDH2), EC 1.1.5.4
   L-malate + Ubiquinone-8 => Oxaloacetate + Ubiquinol-8  (cytosol)
   Genes: 1260282.3.1570_40.peg

26. malic enzyme (NAD) (ME1), EC 1.1.1.38
   L-malate + Nicotinamide adenine dinucleotide => Carbon dioxide + Nicotinamide adenine dinucleotide - reduced + Pyruvate  (cytosol)
   Genes: g.31510.CDS.2148